Folate biosynthesis in an organism or community that the file does not name
Subsystem of Tepidimicrobiaceae_MAG_11_testmultiplegenomes (TheMEMOLab/SalmonMicrobialGenomeAtlas_SMGA), a genome-scale metabolic model of an organism or community that the file does not name. It holds 3 reactions and 4 genes.
The model file names no subsystems; reactions are grouped by the subsystem or pathway that their identifiers have in BiGG, VMH, KEGG or MetaCyc, so a group may be only a fragment of its pathway.

1. 7 8 dihydropteroate L glutamate ligase ADP forming, EC 6.3.2.12, 6.3.2.17
   ATP + L-Glutamate + Dihydropteroate => H+ + ADP + Phosphate + 7,8-Dihydrofolate  (cytosol)
   Genes: Tepidimicrobiaceae_MAG_11__testmultiplegenomes.RAST.CDS.1492 and Tepidimicrobiaceae_MAG_11__testmultiplegenomes.RAST.CDS.1492

2. 2 5 Diaminopyrimidine nucleoside triphosphate mutase, EC 3.5.4.16
   2,5-Diaminopyrimidine nucleoside triphosphate <=> 2,5-Diamino-6-(5-triphosphoryl-3,4-trihydroxy-2-oxopentyl)- amino-4-oxopyrimidine  (cytosol)
   Genes: Tepidimicrobiaceae_MAG_11__testmultiplegenomes.RAST.CDS.1806

3. 2 Amino 4 hydroxy 6 erythro 1 2 3 trihydroxypropyl dihydropteridine triphosphate hydrolase, EC 3.5.4.16
   2,5-Diamino-6-(5-triphosphoryl-3,4-trihydroxy-2-oxopentyl)- amino-4-oxopyrimidine => H2O + 2-Amino-4-hydroxy-6-(erythro-1,2,3-trihydroxypropyl)dihydropteridine triphosphate  (cytosol)
   Genes: Tepidimicrobiaceae_MAG_11__testmultiplegenomes.RAST.CDS.1013 or Tepidimicrobiaceae_MAG_11__testmultiplegenomes.RAST.CDS.691